One subsystem of Thermotoga_maritima_MSB8_GCF_000008545.1 (wupeng1998/PEAR), a genome-scale metabolic model of Thermotoga maritima MSB8: 30 reactions and 6 genes.
The model file names no subsystems; reactions are grouped by the subsystem or pathway that their identifiers have in BiGG, VMH, KEGG or MetaCyc, so a group may be only a fragment of its pathway.

1. B-ketoacyl synthetase (Iso-C14:0), EC 2.3.1.41
   14 H+ + Isobutyryl-CoA + 5 Malonyl CoA + 10 NADPH → 5 CO2 + 6 CoA + Fatty acid (Iso-C14:0) + 4 H2O + 10 NADP+  (cytosol)
   Genes: WP_004080862.1 or WP_004082240.1 or WP_004080861.1

2. B-ketoacyl synthetase (Iso-C17:0), EC 2.3.1.41
   17 H+ + Isovaleryl-CoA + 6 Malonyl CoA + 12 NADPH → 6 CO2 + 7 CoA + Fatty acid (Iso-C17:0) + 5 H2O + 12 NADP+  (cytosol)
   Genes: WP_004080862.1 or WP_004082240.1 or WP_004080861.1

3. B-ketoacyl synthetase (octadecanoate), EC 2.3.1.41
   Acetyl-CoA + 23 H+ + 8 Malonyl CoA + 16 NADPH → 8 CO2 + 9 CoA + 7 H2O + 16 NADP+ + Octadecanoate (n-C18:0)  (cytosol)
   Genes: WP_004080862.1 or WP_004082240.1 or WP_004080861.1

4. B-ketoacyl synthetase (n-C18:1)
   Acetyl-CoA + 22 H+ + 8 Malonyl CoA + 15 NADPH → 8 CO2 + 9 CoA + 7 H2O + 15 NADP+ + Octadecenoate (n-C18:1)  (cytosol)
   Genes: WP_004080862.1 or WP_004082240.1 or WP_004080861.1

5. B-ketoacyl synthetase (Iso-C15:0), EC 2.3.1.41
   14 H+ + Isovaleryl-CoA + 5 Malonyl CoA + 10 NADPH → 5 CO2 + 6 CoA + Fatty acid (Iso-C15:0) + 4 H2O + 10 NADP+  (cytosol)
   Genes: WP_004080862.1 or WP_004082240.1 or WP_004080861.1

6. B-ketoacyl synthetase (Anteiso-C15:0), EC 2.3.1.41
   2-Methylbutanoyl-CoA + 14 H+ + 5 Malonyl CoA + 10 NADPH → 5 CO2 + 6 CoA + Fatty acid (Anteiso-C15:0) + 4 H2O + 10 NADP+  (cytosol)
   Genes: WP_004080862.1 or WP_004082240.1 or WP_004080861.1

7. B-ketoacyl synthetase (Iso-C16:1), EC 2.3.1.41
   16 H+ + Isobutyryl-CoA + 6 Malonyl CoA + 11 NADPH → 6 CO2 + 7 CoA + Fatty acid (Iso-C16:1) + 5 H2O + 11 NADP+  (cytosol)
   Genes: WP_004080862.1 or WP_004082240.1 or WP_004080861.1

8. B-ketoacyl synthetase (Iso-C16:0), EC 2.3.1.41
   17 H+ + Isobutyryl-CoA + 6 Malonyl CoA + 12 NADPH → 6 CO2 + 7 CoA + Fatty acid (iso-C16:0) + 5 H2O + 12 NADP+  (cytosol)
   Genes: WP_004080862.1 or WP_004082240.1 or WP_004080861.1

9. B-ketoacyl synthetase (n-C16:1)
   Acetyl-CoA + 19 H+ + 7 Malonyl CoA + 13 NADPH → 7 CO2 + 8 CoA + 6 H2O + Hexadecenoate (n-C16:1) + 13 NADP+  (cytosol)
   Genes: WP_004080862.1 or WP_004082240.1 or WP_004080861.1

10. C180SN
   Acetoacetyl-ACP + 23 H+ + 7 Malonyl-[acyl-carrier protein] + 16 NADPH → 7 Acyl carrier protein + 7 CO2 + 8 H2O + 16 NADP+ + Octadecanoyl-ACP (n-C18:0ACP)  (cytosol)
   Genes: WP_004080862.1 or WP_004080861.1

11. Fatty acid biosynthesis (n-C20:0)
   3 H+ + Malonyl-[acyl-carrier protein] + 2 NADPH + Octadecanoyl-ACP (n-C18:0ACP) → Acyl carrier protein + Eicosanoyl-ACP (n-C20:0) + CO2 + H2O + 2 NADP+  (cytosol)
   Genes: WP_004080200.1 and WP_004080861.1 and WP_004080862.1 and WP_004080864.1 and WP_004080868.1

12. Fatty acid biosynthesis (n-C22:0)
   Eicosanoyl-ACP (n-C20:0) + 3 H+ + Malonyl-[acyl-carrier protein] + 2 NADPH → Acyl carrier protein + Docosanoyl-ACP (n-C22:0) + CO2 + H2O + 2 NADP+  (cytosol)
   Genes: WP_004080200.1 and WP_004080861.1 and WP_004080862.1 and WP_004080864.1 and WP_004080868.1

13. Fatty acid biosynthesis (n-C24:0)
   Docosanoyl-ACP (n-C22:0) + 3 H+ + Malonyl-[acyl-carrier protein] + 2 NADPH → Acyl carrier protein + CO2 + H2O + Tetracosanoyl-ACP (n-C24:0) + 2 NADP+  (cytosol)
   Genes: WP_004080200.1 and WP_004080861.1 and WP_004080862.1 and WP_004080864.1 and WP_004080868.1

14. Fatty acid biosynthesis (n-C22:1)
   Eicosanoyl-ACP (n-C20:0) + 2 H+ + Malonyl-[acyl-carrier protein] + NADPH → Acyl carrier protein + Dosa-11-enoyl-ACP (n-C20:1) + CO2 + H2O + NADP+  (cytosol)
   Genes: WP_004080200.1 and WP_004080861.1 and WP_004080862.1 and WP_004080864.1 and WP_004080868.1

15. Fatty acid biosynthesis (n-C20:1)
   2 H+ + Malonyl-[acyl-carrier protein] + NADPH + Octadecanoyl-ACP (n-C18:0ACP) → Acyl carrier protein + Cis-eicosa-11-enoyl-[acyl-carrier protein] (n-C20:1) + CO2 + H2O + NADP+  (cytosol)
   Genes: WP_004080200.1 and WP_004080861.1 and WP_004080862.1 and WP_004080864.1 and WP_004080868.1

16. Fatty acid biosynthesis (n-C10:0)
   Acetoacetyl-ACP + 11 H+ + 3 Malonyl-[acyl-carrier protein] + 8 NADPH → 3 Acyl carrier protein + 3 CO2 + Decanoyl-ACP (n-C10:0ACP) + 4 H2O + 8 NADP+  (cytosol)
   Genes: WP_004080200.1 and WP_004080861.1 and WP_004080862.1 and WP_004080864.1 and WP_004080868.1

17. Fatty acid biosynthesis (n-C12:0)
   Decanoyl-ACP (n-C10:0ACP) + 3 H+ + Malonyl-[acyl-carrier protein] + 2 NADPH → Acyl carrier protein + CO2 + Dodecanoyl-ACP (n-C12:0ACP) + H2O + 2 NADP+  (cytosol)
   Genes: WP_004080200.1 and WP_004080861.1 and WP_004080862.1 and WP_004080864.1 and WP_004080868.1

18. Fatty acid biosynthesis (n-C14:1)
   Dodecanoyl-ACP (n-C12:0ACP) + 2 H+ + Malonyl-[acyl-carrier protein] + NADPH → Acyl carrier protein + CO2 + H2O + NADP+ + Cis-tetradec-7-enoyl-[acyl-carrier protein] (n-C14:1)  (cytosol)
   Genes: WP_004080200.1 and WP_004080861.1 and WP_004080862.1 and WP_004080864.1 and WP_004080868.1

19. Fatty acid biosynthesis (n-C14:0)
   Dodecanoyl-ACP (n-C12:0ACP) + 3 H+ + Malonyl-[acyl-carrier protein] + 2 NADPH → Acyl carrier protein + CO2 + H2O + Myristoyl-ACP (n-C14:0ACP) + 2 NADP+  (cytosol)
   Genes: WP_004080200.1 and WP_004080861.1 and WP_004080862.1 and WP_004080864.1 and WP_004080868.1

20. Fatty acid biosynthesis (n-C16:0)
   3 H+ + Malonyl-[acyl-carrier protein] + Myristoyl-ACP (n-C14:0ACP) + 2 NADPH → Acyl carrier protein + CO2 + H2O + 2 NADP+ + Palmitoyl-ACP (n-C16:0ACP)  (cytosol)
   Genes: WP_004080200.1 and WP_004080861.1 and WP_004080862.1 and WP_004080864.1 and WP_004080868.1

21. 3-hydroxy-octadecanoyl-ACP synthesis
   2 H+ + Malonyl-[acyl-carrier protein] + NADPH + Palmitoyl-ACP (n-C16:0ACP) → (R)-3-Hydroxyoctadecanoyl-[acyl-carrier protein] + Acyl carrier protein + CO2 + NADP+  (cytosol)
   Genes: WP_004080200.1 and WP_004080861.1 and WP_004080862.1 and WP_004080864.1 and WP_004080868.1

22. Fatty acid biosynthesis (n-C18:0)
   3 H+ + Malonyl-[acyl-carrier protein] + 2 NADPH + Palmitoyl-ACP (n-C16:0ACP) → Acyl carrier protein + CO2 + H2O + 2 NADP+ + Octadecanoyl-ACP (n-C18:0ACP)  (cytosol)
   Genes: WP_004080200.1 and WP_004080861.1 and WP_004080862.1 and WP_004080864.1 and WP_004080868.1

23. Fatty acid biosynthesis (n-C18:1)
   2 H+ + Malonyl-[acyl-carrier protein] + NADPH + Palmitoyl-ACP (n-C16:0ACP) → Acyl carrier protein + CO2 + H2O + NADP+ + Cis-octadec-11-enoyl-[acyl-carrier protein] (n-C18:1)  (cytosol)
   Genes: WP_004080200.1 and WP_004080861.1 and WP_004080862.1 and WP_004080864.1 and WP_004080868.1

24. C190cSN
   S-Adenosyl-L-methionine + Cis-octadec-11-enoyl-[acyl-carrier protein] (n-C18:1) → S-Adenosyl-L-homocysteine + 19 carbon cyclopropane-ACP + H+  (cytosol)
   Genes: WP_004080862.1 or WP_004080861.1

25. Fatty acid biosynthesis (n-C18:2)
   H+ + Malonyl-[acyl-carrier protein] + Palmitoyl-ACP (n-C16:0ACP) → Acyl carrier protein + CO2 + H2O + Octadecynoyl ACP n C182ACP  (cytosol)
   Genes: WP_004080200.1 and WP_004080861.1 and WP_004080862.1 and WP_004080864.1 and WP_004080868.1

26. Fatty acid biosynthesis (n-C16:1)
   2 H+ + Malonyl-[acyl-carrier protein] + Myristoyl-ACP (n-C14:0ACP) + NADPH → Acyl carrier protein + CO2 + H2O + Cis-hexadec-9-enoyl-[acyl-carrier protein] (n-C16:1) + NADP+  (cytosol)
   Genes: WP_004080200.1 and WP_004080861.1 and WP_004080862.1 and WP_004080864.1 and WP_004080868.1

27. 3-hydroxy-palmetoyl-ACP synthesis
   2 H+ + Malonyl-[acyl-carrier protein] + Myristoyl-ACP (n-C14:0ACP) + NADPH → R-3-hydroxypalmitoyl-[acyl-carrier protein] + Acyl carrier protein + CO2 + NADP+  (cytosol)
   Genes: WP_004080200.1 and WP_004080861.1 and WP_004080862.1 and WP_004080864.1 and WP_004080868.1

28. B-ketoacyl synthetase (Anteiso-C17:1), EC 2.3.1.41
   2-Methylbutanoyl-CoA + 16 H+ + 6 Malonyl CoA + 11 NADPH → 6 CO2 + 7 CoA + Fatty acid (Anteiso-C17:1) + 5 H2O + 11 NADP+  (cytosol)
   Genes: WP_004080862.1 or WP_004082240.1 or WP_004080861.1

29. B-ketoacyl synthetase (Anteiso-C17:0), EC 2.3.1.41
   2-Methylbutanoyl-CoA + 17 H+ + 6 Malonyl CoA + 12 NADPH → 6 CO2 + 7 CoA + Fatty acid (Anteiso-C17:0) + 5 H2O + 12 NADP+  (cytosol)
   Genes: WP_004080862.1 or WP_004082240.1 or WP_004080861.1

30. B-ketoacyl synthetase (Iso-C17:1), EC 2.3.1.41
   16 H+ + Isovaleryl-CoA + 6 Malonyl CoA + 11 NADPH → 6 CO2 + 7 CoA + Fatty acid (Iso-C17:1) + 5 H2O + 11 NADP+  (cytosol)
   Genes: WP_004080862.1 or WP_004082240.1 or WP_004080861.1

Subsystem: Fatty acid synthesis